One subsystem of AGORA2 Blautia wexlerae AGR2146, a genome-scale metabolic model of Blautia wexlerae AGR2146, version 2.01: 18 reactions and 4 genes.

1. Hydrolysis of L-alanyl-L-aspartate, EC 3.4.11.23
   L-alanyl-L-aspartate + H2O ⇌ L-alanine + L-aspartate  (cytosol)
   Genes: (G599_RS0101430 or G599_RS0100350) or G599_RS0106440 or G599_RS0100515

2. Hydrolysis of L-alanyl-L-glutamine, EC 3.4.11.23
   L-alanyl-L-glutamine + H2O ⇌ L-alanine + L-glutamine  (cytosol)
   Genes: (G599_RS0101430 or G599_RS0100350) or G599_RS0106440 or G599_RS0100515

3. Hydrolysis of L-alanyl-L-glutamate, EC 3.4.11.23
   L-alanyl-L-glutamate + H2O ⇌ L-alanine + L-glutamate  (cytosol)
   Genes: (G599_RS0100350 or G599_RS0101430) or G599_RS0106440 or G599_RS0100515

4. Hydrolysis of L-alanylglycine, EC 3.4.11.23
   L-alanylglycine + H2O ⇌ L-alanine + Glycine  (cytosol)
   Genes: (G599_RS0100350 or G599_RS0101430) or G599_RS0106440 or G599_RS0100515

5. Hydrolysis of L-alanyl-L-histidine, EC 3.4.11.23
   L-alanyl-L-histidine + H2O ⇌ L-alanine + L-histidine  (cytosol)
   Genes: (G599_RS0101430 or G599_RS0100350) or G599_RS0106440 or G599_RS0100515

6. Hydrolysis of L-alanyl-L-leucine, EC 3.4.11.23
   L-alanyl-L-leucine + H2O ⇌ L-alanine + L-leucine  (cytosol)
   Genes: (G599_RS0101430 or G599_RS0100350) or G599_RS0106440 or G599_RS0100515

7. Hydrolysis of L-alanyl-L-threonine, EC 3.4.11.23
   L-alanyl-L-threonine + H2O ⇌ L-alanine + L-threonine  (cytosol)
   Genes: (G599_RS0101430 or G599_RS0100350) or G599_RS0106440 or G599_RS0100515

8. Hydrolysis of L-methionyl-L-alanine, EC 3.4.11.23
   H2O + L-methionyl-L-alanine ⇌ L-alanine + L-methionine  (cytosol)
   Genes: (G599_RS0100350 or G599_RS0101430) or G599_RS0106440 or G599_RS0100515

9. Hydrolysis of Glycyl-L-methionine, EC 3.4.11.23
   Glycyl-L-methionine + H2O ⇌ Glycine + L-methionine  (cytosol)
   Genes: (G599_RS0101430 or G599_RS0100350) or G599_RS0106440 or G599_RS0100515

10. Hydrolysis of Glycyl-L-asparagine, EC 3.4.11.23
   Glycyl-L-asparagine + H2O ⇌ L-asparagine + Glycine  (cytosol)
   Genes: (G599_RS0101430 or G599_RS0100350) or G599_RS0106440 or G599_RS0100515

11. Hydrolysis of Glycyl-L-aspartate, EC 3.4.11.23
   Glycyl-L-aspartate + H2O ⇌ L-aspartate + Glycine  (cytosol)
   Genes: (G599_RS0100350 or G599_RS0101430) or G599_RS0106440 or G599_RS0100515

12. Hydrolysis of Glycyl-L-glutamine, EC 3.4.11.23
   Glycyl-L-glutamine + H2O ⇌ L-glutamine + Glycine  (cytosol)
   Genes: (G599_RS0100350 or G599_RS0101430) or G599_RS0106440 or G599_RS0100515

13. Hydrolysis of Glycyl-L-glutamate, EC 3.4.11.23
   Glycyl-L-glutamate + H2O ⇌ L-glutamate + Glycine  (cytosol)
   Genes: (G599_RS0100350 or G599_RS0101430) or G599_RS0106440 or G599_RS0100515

14. Hydrolysis of Glycylleucine, EC 3.4.11.2
   Glycylleucine + H2O ⇌ Glycine + L-leucine  (cytosol)
   Genes: (G599_RS0100350 or G599_RS0101430) or G599_RS0106440 or G599_RS0100515

15. Hydrolysis of Glycylphenylalanine, EC 3.4.11.2
   Glycylphenylalanine + H2O ⇌ Glycine + L-phenylalanine  (cytosol)
   Genes: (G599_RS0101430 or G599_RS0100350) or G599_RS0106440 or G599_RS0100515

16. Hydrolysis of Prolylglycine, EC 3.4.13.18
   Glycylproline + H2O ⇌ Glycine + L-proline  (cytosol)
   Genes: (G599_RS0100350 or G599_RS0101430) or G599_RS0106440 or G599_RS0100515

17. Hydrolysis of Glycyl-L-tyrosine, EC 3.4.11.23
   Glycyl-L-tyrosine + H2O ⇌ Glycine + L-tyrosine  (cytosol)
   Genes: (G599_RS0100350 or G599_RS0101430) or G599_RS0106440 or G599_RS0100515

18. Gly-Cys aminopeptidase
   Gly-Cys + H2O → L-cysteine + Glycine  (cytosol)
   Genes: (G599_RS0101430 or G599_RS0100350) or G599_RS0106440 or G599_RS0100515

Subsystem: Peptide metabolism